Generated by homology with MetaCyc database (JunGeng/Microbiota-D3): superpathway of fermentation (Chlamydomonas reinhardtii)
Organism: Streptococcus sp. C150
5 reactions and 5 genes.

1. alcohol dehydrogenase;ethanol dehydrogenase;NAD-dependent alcohol dehydrogenase;ethanol:NAD+ oxidoreductase, EC 1.1.1.1
   ethanol + NAD+ <=> acetaldehyde + NADH + H+  (system)
   Genes: WP_037608903.1 or WP_037609441.1
   Rhea 25293; KEGG R00754

2. acetaldehyde dehydrogenase (acylating);acetaldehyde dehydrogenase (acetylating);acylating aldehyde dehydrogenase, EC 1.2.1.10
   acetaldehyde + CoA + NAD+ <=> acetyl-CoA + NADH + H+  (system)
   Genes: WP_037609441.1
   Rhea 23291; KEGG R00228

3. pyruvate formate-lyase;pyruvate formate lyase, EC 2.3.1.54
   acetyl-CoA + formate <=> CoA + pyruvate  (system)
   Genes: WP_008535460.1
   Rhea 11847; KEGG R00212

4. phosphate acetyltransferase;phosphotransacetylase, EC 2.3.1.8
   acetyl-CoA + phosphate <=> acetyl phosphate + CoA  (system)
   Genes: WP_008535166.1
   Rhea 19524; KEGG R00230

5. acetate kinase, EC 2.7.2.1
   acetate + ATP <=> acetyl phosphate + ADP  (system)
   Genes: WP_008536116.1
   Rhea 11355; KEGG R00315

Genes: WP_037608903.1, WP_037609441.1, WP_008536116.1, WP_008535460.1, WP_008535166.1